EMBL GEMs Bifidobacterium coryneforme LMG18911: Transport, Inner Membrane
Organism: Bifidobacterium coryneforme LMG18911
61 reactions and 32 genes.
The model file names no subsystems; reactions are grouped by the subsystem or pathway that their identifiers have in BiGG, VMH, KEGG or MetaCyc, so a group may be only a fragment of its pathway.

- 2-Acyl-sn-glycero-3-phosphoethanolamine (n-C12:0) [periplasm] -> 2-Acyl-sn-glycero-3-phosphoethanolamine (n-C12:0) [cytosol]. 2-Acyl-sn-glycero-3-phosphoethanolamine (n-C12:0) transporter via facilitated diffusion (periplasm), no gene assigned.
- 2-Acyl-sn-glycero-3-phosphoethanolamine (n-C14:0) [periplasm] -> 2-Acyl-sn-glycero-3-phosphoethanolamine (n-C14:0) [cytosol]. 2-Acyl-sn-glycero-3-phosphoethanolamine (n-C14:0) transporter via facilitated diffusion (periplasm), no gene assigned.
- 2-Acyl-sn-glycero-3-phosphoethanolamine (n-C16:0) [periplasm] -> 2-Acyl-sn-glycero-3-phosphoethanolamine (n-C16:0) [cytosol]. 2-Acyl-sn-glycero-3-phosphoethanolamine (n-C16:0) transporter via facilitated diffusion (periplasm), no gene assigned.
- 2-Acyl-sn-glycero-3-phosphoethanolamine (n-C16:1) [periplasm] -> 2-Acyl-sn-glycero-3-phosphoethanolamine (n-C16:1) [cytosol]. 2-Acyl-sn-glycero-3-phosphoethanolamine (n-C16:1) transporter via facilitated diffusion (periplasm), no gene assigned.
- 2-Acyl-sn-glycero-3-phosphoethanolamine (n-C18:0) [periplasm] -> 2-Acyl-sn-glycero-3-phosphoethanolamine (n-C18:0) [cytosol]. 2-Acyl-sn-glycero-3-phosphoethanolamine (n-C18:0) transporter via facilitated diffusion (periplasm), no gene assigned.
- 2-Acyl-sn-glycero-3-phosphoethanolamine (n-C18:1) [periplasm] -> 2-Acyl-sn-glycero-3-phosphoethanolamine (n-C18:1) [cytosol]. 2-Acyl-sn-glycero-3-phosphoethanolamine (n-C18:1) transporter via facilitated diffusion (periplasm), no gene assigned.
- 2-Acyl-sn-glycero-3-phosphoglycerol (n-C14:1) [periplasm] -> 2-Acyl-sn-glycero-3-phosphoglycerol (n-C14:1) [cytosol]. 2-Acyl-sn-glycero-3-phosphoglycerol (n-C14:1) transporter via facilitated diffusion (periplasm), no gene assigned.
- 2-Acyl-sn-glycero-3-phosphoglycerol (n-C16:0) [periplasm] -> 2-Acyl-sn-glycero-3-phosphoglycerol (n-C16:0) [cytosol]. 2-Acyl-sn-glycero-3-phosphoglycerol (n-C16:0) transporter via facilitated diffusion (periplasm), no gene assigned.
- H+ [periplasm] + 4-Hydroxyphenylacetate [periplasm] -> H+ [cytosol] + 4-Hydroxyphenylacetate [cytosol]. 4 hydroxyphenylacetate transport in via proton symport periplasm, encoded by WP_033491422.1.
- 5-Dehydro-D-gluconate [periplasm] + H+ [periplasm] <-> 5-Dehydro-D-gluconate [cytosol] + H+ [cytosol]. 5-Dehydro-D-gluconate transport via proton symport, reversible (periplasm), encoded by WP_033498735.1.
- ATP [cytosol] + H2O [cytosol] + D-Alanyl-D-alanine [periplasm] -> ADP [cytosol] + D-Alanyl-D-alanine [cytosol] + H+ [cytosol] + Phosphate [cytosol]. D-alanyl-D-alanine (DalaDala) transport via ABC system (periplasm), encoded by bcor_RS02460 and bcor_RS05125 and bcor_RS05105 and bcor_RS05110 and WP_081870318.1.
- L-Alanine [periplasm] + H+ [periplasm] -> L-Alanine [cytosol] + H+ [cytosol]. L-alanine transport in via proton symport (periplasm), encoded by WP_033498451.1.
- ATP [cytosol] + H2O [cytosol] + L-Arginine [periplasm] -> ADP [cytosol] + L-Arginine [cytosol] + H+ [cytosol] + Phosphate [cytosol]. L-arginine transport via ABC system (periplasm) (EC 3.6.3.21), encoded by bcor_RS02715 and bcor_RS02710.
- Phosphoenolpyruvate [cytosol] + L-Ascorbate [periplasm] -> L-ascorbate-6-phosphate [cytosol] + Pyruvate [cytosol]. L-ascorbate transport via PEP:Pyr PTS (periplasm), no gene assigned.
- Beta-Alanine [periplasm] + H+ [periplasm] -> Beta-Alanine [cytosol] + H+ [cytosol]. Beta-alanine transport in via proton symport (periplasm), encoded by WP_033498451.1.
- ATP [cytosol] + H2O [cytosol] + Calcium [periplasm] -> ADP [cytosol] + Calcium [cytosol] + H+ [cytosol] + Phosphate [cytosol]. Calcium transport via ABC system (periplasm) (EC 3.6.3.8), encoded by bcor_RS02495.
- ATP [cytosol] + H2O [cytosol] + Cys-Gly [periplasm] -> ADP [cytosol] + Cys-Gly [cytosol] + H+ [cytosol] + Phosphate [cytosol]. L-Cysteinylglycine (Cys-Gly) transport via ABC system (periplasm), encoded by bcor_RS02460 and bcor_RS05125 and bcor_RS05105 and bcor_RS05110 and WP_081870318.1.
- L-Carnitine [periplasm] + H+ [periplasm] <-> L-Carnitine [cytosol] + H+ [cytosol]. L-carnitine outward transport (H+ antiport), encoded by bcor_RS06870.
- ATP [cytosol] + H2O [cytosol] + Crotonobetaine [periplasm] -> ADP [cytosol] + Crotonobetaine [cytosol] + H+ [cytosol] + Phosphate [cytosol]. Crotonobetaine transport via ABC system (periplasm), no gene assigned.
- Crotonobetaine [periplasm] + H+ [periplasm] <-> Crotonobetaine [cytosol] + H+ [cytosol]. Cronobetaine outward transport (H+ antiport), encoded by bcor_RS06870.
- ATP [cytosol] + L-Cysteine [cytosol] + H2O [cytosol] -> ADP [cytosol] + H+ [cytosol] + Phosphate [cytosol] + L-Cysteine [periplasm]. L-cysteine export via ABC system (cytoplasm to periplasm) (EC 3.6.3.21), encoded by cydC and WP_081870398.1.
- D-Alanine [periplasm] + H+ [periplasm] -> D-Alanine [cytosol] + H+ [cytosol]. D-alanine transport in via proton symport (periplasm), encoded by WP_033498451.1.
- H+ [periplasm] + D Arabinose [cytosol] -> H+ [cytosol] + D Arabinose [periplasm]. D-arabinose transport via proton antiport (periplasm), encoded by bcor_RS00750.
- H+ [periplasm] + D-Serine [periplasm] -> H+ [cytosol] + D-Serine [cytosol]. D-serine transport in via proton symport (periplasm), encoded by WP_033498451.1.
- Formaldehyde [periplasm] <-> Formaldehyde [cytosol]. Formaldehyde transport via diffusion (periplasm), spontaneous (no gene).
- GTP [cytosol] + H2O [cytosol] + Fe2+ [periplasm] -> Fe2+ [cytosol] + GDP [cytosol] + H+ [cytosol] + Phosphate [cytosol]. Iron (II) transport via ABC system (GTP) (periplasm), encoded by WP_081870411.1.
- GTP [cytosol] + H2O [cytosol] + Fe3+ [periplasm] -> Fe3+ [cytosol] + GDP [cytosol] + H+ [cytosol] + Phosphate [cytosol]. Iron (III) transport via ABC system (GTP) (periplasm), encoded by WP_081870411.1.
- Fructoselysine [periplasm] + H+ [periplasm] -> Fructoselysine [cytosol] + H+ [cytosol]. Fructoselysine transport via proton symport (periplasm), no gene assigned.
- Fumarate [periplasm] + 3 H+ [periplasm] -> Fumarate [cytosol] + 3 H+ [cytosol]. Fumarate transport via proton symport (3 H) (periplasm), encoded by WP_033490762.1.
- Succinate [cytosol] + Fumarate [periplasm] <-> Fumarate [cytosol] + Succinate [periplasm]. Succinate:fumarate antiporter (periplasm), encoded by WP_033490762.1.
- D-Gluconate [periplasm] + H+ [periplasm] <-> D-Gluconate [cytosol] + H+ [cytosol]. D-gluconate transport via proton symport, reversible (periplasm), encoded by WP_033498735.1.
- ATP [cytosol] + H2O [cytosol] + L-Glutamine [periplasm] -> ADP [cytosol] + L-Glutamine [cytosol] + H+ [cytosol] + Phosphate [cytosol]. L-glutamine transport via ABC system (periplasm) (EC 3.6.3.21), encoded by (bcor_RS02715 and bcor_RS02710) or (bcor_RS02700 and bcor_RS05160 and WP_081870366.1).
- Glycine betaine [periplasm] + H+ [periplasm] -> Glycine betaine [cytosol] + H+ [cytosol]. Glycine betaine transport via proton symport (periplasm), encoded by bcor_RS06870.
- Glycine [periplasm] + H+ [periplasm] -> Glycine [cytosol] + H+ [cytosol]. Glycine transport in via proton symport (periplasm), encoded by WP_033498451.1.
- H2O [periplasm] <-> H2O [cytosol]. H2O transport via diffusion (periplasm), encoded by bcor_RS03250 (can also be spontaneous).
- ATP [cytosol] + H2O [cytosol] + L-Histidine [periplasm] -> ADP [cytosol] + H+ [cytosol] + L-Histidine [cytosol] + Phosphate [cytosol]. L-histidine transport via ABC system (periplasm) (EC 3.6.3.21), encoded by bcor_RS02715 and bcor_RS02710.
- H+ [periplasm] + L-Histidine [periplasm] <-> H+ [cytosol] + L-Histidine [cytosol]. L-histidine reversible transport via proton symport (periplasm), encoded by bcor_RS06925.
- H+ [periplasm] + L-Idonate [periplasm] <-> H+ [cytosol] + L-Idonate [cytosol]. L-idonate transport via proton symport, reversible (periplasm) (EC 3.6.3), encoded by WP_033498735.1.
- H+ [periplasm] + Lactose [periplasm] <-> H+ [cytosol] + Lactose [cytosol]. Lactose transport via proton symport (periplasm), encoded by bcor_RS01795.
- ATP [cytosol] + H2O [cytosol] + L-Lysine [periplasm] -> ADP [cytosol] + H+ [cytosol] + L-Lysine [cytosol] + Phosphate [cytosol]. L-lysine transport via ABC system (periplasm) (EC 3.6.3.21), encoded by bcor_RS02715 and bcor_RS02710.
- H+ [periplasm] + L-Lysine [periplasm] -> H+ [cytosol] + L-Lysine [cytosol]. L-lysine transport in via proton symport (periplasm), encoded by bcor_RS06930.
- H+ [periplasm] + Melibiose [periplasm] -> H+ [cytosol] + Melibiose [cytosol]. Melibiose transport in via symport (periplasm), encoded by bcor_RS01870.
- Potassium [cytosol] + Ammonium [periplasm] -> Ammonium [cytosol] + Potassium [periplasm]. Ammonium transport out via K+ antiport (periplasm), encoded by bcor_RS06715.
- ATP [cytosol] + H2O [cytosol] + Phosphatidylethanolamine (didodecanoyl, n-C12:0) [cytosol] -> ADP [cytosol] + H+ [cytosol] + Phosphate [cytosol] + Phosphatidylethanolamine (didodecanoyl, n-C12:0) [periplasm]. Phosphatidylethanolamine transport via ABC system (n-C12:0, periplasm), encoded by WP_033497319.1 or bcor_RS05705.
- ATP [cytosol] + H2O [cytosol] + Phosphatidylethanolamine (ditetradecanoyl, n-C14:0) [cytosol] -> ADP [cytosol] + H+ [cytosol] + Phosphate [cytosol] + Phosphatidylethanolamine (ditetradecanoyl, n-C14:0) [periplasm]. Phosphatidylethanolamine transport via ABC system (n-C14:0, periplasm), encoded by WP_033497319.1.
- ATP [cytosol] + H2O [cytosol] + Phosphatidylethanolamine (dihexadecanoyl, n-C16:0) [cytosol] -> ADP [cytosol] + H+ [cytosol] + Phosphate [cytosol] + Phosphatidylethanolamine (dihexadecanoyl, n-C16:0) [periplasm]. Phosphatidylethanolamine transport via ABC system (n-C16:0, periplasm), encoded by WP_033497319.1 or bcor_RS05705.
- ATP [cytosol] + H2O [cytosol] + Phosphatidylethanolamine (dihexadec-9enoyl, n-C16:1) [cytosol] -> ADP [cytosol] + H+ [cytosol] + Phosphate [cytosol] + Phosphatidylethanolamine (dihexadec-9enoyl, n-C16:1) [periplasm]. Phosphatidylethanolamine transport via ABC system (n-C16:1, periplasm), encoded by WP_033497319.1 or bcor_RS05705.
- ATP [cytosol] + H2O [cytosol] + Phosphatidylethanolamine (dioctadecanoyl, n-C18:0) [cytosol] -> ADP [cytosol] + H+ [cytosol] + Phosphate [cytosol] + Phosphatidylethanolamine (dioctadecanoyl, n-C18:0) [periplasm]. Phosphatidylethanolamine transport via ABC system (n-C18:0, periplasm), encoded by WP_033497319.1 or bcor_RS05705.
- ATP [cytosol] + H2O [cytosol] + Phosphatidylethanolamine (dioctadec-11-enoyl, n-C18:1) [cytosol] -> ADP [cytosol] + H+ [cytosol] + Phosphate [cytosol] + Phosphatidylethanolamine (dioctadec-11-enoyl, n-C18:1) [periplasm]. Phosphatidylethanolamine transport via ABC system (n-C18:1, periplasm), encoded by WP_033497319.1 or bcor_RS05705.
- ATP [cytosol] + H2O [cytosol] + Phosphatidylglycerol (dihexadecanoyl, n-C16:0) [cytosol] -> ADP [cytosol] + H+ [cytosol] + Phosphate [cytosol] + Phosphatidylglycerol (dihexadecanoyl, n-C16:0) [periplasm]. Phosphatidylglycerol transport via ABC system (n-C16:0, periplasm), encoded by WP_033497319.1.
- ATP [cytosol] + H2O [cytosol] + Phosphatidylglycerophosphate (ditetradec-7-enoyl, n-C14:1) [cytosol] -> ADP [cytosol] + H+ [cytosol] + Phosphate [cytosol] + Phosphatidylglycerophosphate (ditetradec-7-enoyl, n-C14:1) [periplasm]. Phosphatidylglycerophosphate transport via ABC system (n-C14:1, periplasm), encoded by WP_033497319.1.
- H+ [periplasm] + L-Phenylalanine [periplasm] <-> H+ [cytosol] + L-Phenylalanine [cytosol]. L-phenylalanine reversible transport via proton symport (periplasm), encoded by bcor_RS06925.
- H+ [periplasm] + L-Proline [periplasm] <-> H+ [cytosol] + L-Proline [cytosol]. L-proline reversible transport via proton symport (periplasm), encoded by bcor_RS06870.
- ATP [cytosol] + H2O [cytosol] + Putrescine [periplasm] -> ADP [cytosol] + H+ [cytosol] + Phosphate [cytosol] + Putrescine [cytosol]. Putrescine transport via ABC system (periplasm) (EC 3.6.3.31), encoded by bcor_RS06815.
- H+ [periplasm] + L-Tryptophan [periplasm] <-> H+ [cytosol] + L-Tryptophan [cytosol]. L-tryptophan reversible transport via proton symport (periplasm), encoded by bcor_RS06925.
- H+ [periplasm] + L-Tyrosine [periplasm] <-> H+ [cytosol] + L-Tyrosine [cytosol]. L-tyrosine reversible transport via proton symport (periplasm), encoded by bcor_RS06925.
- H+ [periplasm] + Uracil [periplasm] -> H+ [cytosol] + Uracil [cytosol]. Uracil transport in via proton symport (periplasm), encoded by bcor_RS03690.
- D-Carnitine [periplasm] + H+ [periplasm] <-> D-Carnitine [cytosol] + H+ [cytosol]. D-carnitine outward transport (H+ antiport), encoded by bcor_RS06870.
- D-Carnitine [cytosol] + L-Carnitine [periplasm] -> L-Carnitine [cytosol] + D-Carnitine [periplasm]. L-carnitine/D-carnitine antiporter (periplasm), no gene assigned.
- ATP [cytosol] + Reduced glutathione [cytosol] + H2O [cytosol] -> ADP [cytosol] + H+ [cytosol] + Phosphate [cytosol] + Reduced glutathione [periplasm]. Glutathione export via ABC system (cytoplasm to periplasm), encoded by cydC and WP_081870398.1.
- ATP [cytosol] + H2O [cytosol] + Reduced glutathione [periplasm] -> ADP [cytosol] + Reduced glutathione [cytosol] + H+ [cytosol] + Phosphate [cytosol]. Reduced glutathione via ABC system (periplasm), encoded by (bcor_RS02470 and bcor_RS02460 and bcor_RS05285 and WP_081870318.1) or (bcor_RS02470 and bcor_RS02460 and bcor_RS05125 and WP_081870318.1).

Genes: WP_033491422.1, WP_033498735.1, bcor_RS02460, bcor_RS05125, bcor_RS05105, bcor_RS05110, WP_081870318.1, WP_033498451.1, bcor_RS02715, bcor_RS02710, bcor_RS02495, bcor_RS06870, cydC, WP_081870398.1, bcor_RS00750, WP_081870411.1, WP_033490762.1, bcor_RS02700, bcor_RS05160, WP_081870366.1, bcor_RS02470, bcor_RS05285, bcor_RS03250, bcor_RS06925, bcor_RS01795, bcor_RS06930, bcor_RS01870, bcor_RS06715, WP_033497319.1, bcor_RS05705, bcor_RS06815, bcor_RS03690